Central Metabolism in an organism or community that the file does not name
Subsystem of P2_F9 (Mvgnu/glyclact), a genome-scale metabolic model of an organism or community that the file does not name. It holds 4 reactions and 2 genes.
The model file names no subsystems; reactions are grouped by the subsystem or pathway that their identifiers have in BiGG, VMH, KEGG or MetaCyc, so a group may be only a fragment of its pathway.

1. 1,3-propanediol dehydrogenase (13PPDH), EC 1.1.1.202
   3-Hydroxypropanal + H+ + NADH <=> 1,3-Propanediol + NAD+  (cytosol)

2. Inositol 2-dehydrogenase (INS2D), EC 1.1.1.18
   Myo-Inositol + NAD+ => 2-Inosose + H+ + NADH  (cytosol)
   Genes: MMFFGEPD_04011

3. 3-oxoacid CoA-transferase (Succinyl-CoA: acetoacetate) (OCOAT1), EC 2.8.3.5
   Acetoacetate + Succinyl-CoA <=> Acetoacetyl-CoA + Succinate  (cytosol)
   Genes: MMFFGEPD_02983

4. Vinylacetyl-CoA Delta-isomerase (VACOAI), EC 5.3.3.3
   Vinylacetyl-CoA <=> Crotonoyl-CoA  (cytosol)